One subsystem of KBase model GCF_000008205.1, a genome-scale metabolic model of Mesomycoplasma hyopneumoniae J: 32 reactions and 9 genes.
The model file names no subsystems; reactions are grouped by the subsystem or pathway that their identifiers have in BiGG, VMH, KEGG or MetaCyc, so a group may be only a fragment of its pathway.

1. ATP:AMP phosphotransferase, EC 2.7.4.3
   ATP + AMP + H+ ⇌ 2 ADP  (cytosol)
   Genes: MHJ_RS00940

2. 2'-Deoxyguanosine 5'-monophosphate phosphohydrolase, EC 3.1.3.5
   H2O + dGMP → Phosphate + Deoxyguanosine  (cytosol)
   Genes: MHJ_RS03340

3. Deoxyguanosine:orthophosphate ribosyltransferase, EC 2.4.2.1, 2.4.2.4
   Phosphate + Deoxyguanosine ⇌ Guanine + deoxyribose-1-phosphate  (cytosol)
   Genes: MHJ_RS00415

4. guanosine:phosphate alpha-D-ribosyltransferase, EC 2.4.2.1, 2.4.2.15
   Phosphate + Guanosine ⇌ Guanine + Ribose 1-phosphate  (cytosol)
   Genes: MHJ_RS00415

5. GMP:diphosphate 5-phospho-alpha-D-ribosyltransferase, EC 2.4.2.22, 2.4.2.7, 2.4.2.8
   PRPP + Guanine → PPi + H+ + GMP  (cytosol)
   Genes: hpt [MHJ_RS01375]

6. Guanosine 5'-monophosphate phosphohydrolase, EC 3.1.3.5
   H2O + GMP → Phosphate + Guanosine  (cytosol)
   Genes: MHJ_RS03340

7. ATP:GMP phosphotransferase, EC 2.7.4.8
   ATP + H+ + GMP ⇌ ADP + GDP  (cytosol)
   Genes: gmk [MHJ_RS00830]

8. inosine:phosphate alpha-D-ribosyltransferase, EC 2.4.2.1, 2.4.2.15
   Phosphate + Inosine ⇌ HYXN + Ribose 1-phosphate  (cytosol)
   Genes: MHJ_RS00415

9. IMP:diphosphate phospho-D-ribosyltransferase, EC 2.4.2.8
   PRPP + HYXN → PPi + H+ + IMP  (cytosol)
   Genes: hpt [MHJ_RS01375]

10. Inosine 5'-monophosphate phosphohydrolase, EC 3.1.3.5, 3.1.3.99
   H2O + IMP → Phosphate + Inosine  (cytosol)
   Genes: MHJ_RS03340

11. AMP aminohydrolase, EC 3.5.4.17, 3.5.4.6
   NH3 + IMP → H2O + AMP + H+  (cytosol)

12. Deoxyinosine:orthophosphate ribosyltransferase, EC 2.4.2.1, 2.4.2.4
   Phosphate + Deoxyinosine ⇌ HYXN + deoxyribose-1-phosphate  (cytosol)
   Genes: MHJ_RS00415

13. Deoxyadenosine:orthophosphate ribosyltransferase, EC 2.4.2.1
   Phosphate + Deoxyadenosine ⇌ Adenine + deoxyribose-1-phosphate  (cytosol)
   Genes: MHJ_RS00415

14. AMP:diphosphate phospho-D-ribosyltransferase, EC 2.4.2.7, 2.4.2.8
   PRPP + Adenine → PPi + AMP + H+  (cytosol)
   Genes: MHJ_RS00630

15. Adenosine:phosphate alpha-D-ribosyltransferase, EC 2.4.2.1
   Phosphate + Adenosine ⇌ Adenine + Ribose 1-phosphate  (cytosol)
   Genes: MHJ_RS00415

16. Xanthosine:orthophosphate ribosyltransferase, EC 2.4.2.-, 2.4.2.1
   Phosphate + Xanthosine ⇌ XAN + Ribose 1-phosphate  (cytosol)
   Genes: MHJ_RS00415

17. XMP:pyrophosphate phosphoribosyltransferase, EC 2.4.2.22, 2.4.2.8
   PRPP + XAN → PPi + H+ + XMP  (cytosol)
   Genes: hpt [MHJ_RS01375]

18. Xanthosine 5'-phosphate phosphohydrolase, EC 3.1.3.5
   H2O + XMP → Phosphate + Xanthosine  (cytosol)
   Genes: MHJ_RS03340

19. hypoxanthine:NAD+ oxidoreductase, EC 1.17.1.4
   NADH + H+ + XAN → H2O + NAD + HYXN  (cytosol)

20. rxn04457
   5-Hydroxy-2-oxo-4-ureido-2,5-dihydro-1H-imidazole-5-carboxylate → CO2 + (R)-Allantoin  (cytosol)

21. Adenosine 5'-monophosphate phosphohydrolase, EC 3.1.3.5
   H2O + AMP → Phosphate + Adenosine  (cytosol)
   Genes: MHJ_RS03340

22. ATP:(d)GMP phosphotransferase, EC 2.7.4.12, 2.7.4.8
   ATP + H+ + dGMP ⇌ ADP + dGDP  (cytosol)
   Genes: gmk [MHJ_RS00830]

23. 2'-Deoxyadenosine 5'-diphosphate:oxidized-thioredoxin 2'-oxidoreductase, EC 1.17.4.1
   ADP + trdrd → H2O + dADP + trdox  (cytosol)
   Genes: nrdI [MHJ_RS01180] and nrdF [MHJ_RS01185] and nrdE [MHJ_RS01175]

24. ATP:dAMP phosphotransferase, EC 2.7.4.11, 2.7.4.3
   ATP + H+ + dAMP ⇌ ADP + dADP  (cytosol)
   Genes: MHJ_RS00940

25. 2'-Deoxyadenosine 5'-monophosphate phosphohydrolase, EC 3.1.3.5
   H2O + dAMP → Phosphate + Deoxyadenosine  (cytosol)
   Genes: MHJ_RS03340

26. 2'-Deoxyguanosine 5'-diphosphate:oxidized-thioredoxin 2'-oxidoreductase, EC 1.17.4.1
   GDP + trdrd → H2O + dGDP + trdox  (cytosol)
   Genes: nrdF [MHJ_RS01185] and nrdI [MHJ_RS01180] and nrdE [MHJ_RS01175]

27. xanthine:NAD+ oxidoreductase, EC 1.1.1.204, 1.17.1.4
   NADH + H+ + Urate → H2O + NAD + XAN  (cytosol)

28. (S)-ureidoglycolate amidohydrolase (decarboxylating), EC 3.5.1.116, 3.5.3.19
   CO2 + 2 NH3 + Glyoxalate → H2O + 2 H+ + Ureidoglycolate  (cytosol)

29. 5'-Phosphoribosylformylglycinamide:L-glutamine amido-ligase (ADP-forming), EC 6.3.5.3
   H2O + ATP + L-Glutamine + N-Formyl-GAR → ADP + Phosphate + L-Glutamate + H+ + 5'-Phosphoribosylformylglycinamidine  (cytosol)

30. 2-(Formamido)-N1-(5-phosphoribosyl)acetamidine cyclo-ligase (ADP-forming), EC 6.3.3.1
   ATP + 5'-Phosphoribosylformylglycinamidine → ADP + Phosphate + H+ + AIR  (cytosol)

31. Ribose-5-phosphate:ammonia ligase (ADP-forming), EC 6.3.4.7
   ATP + NH3 + ribose-5-phosphate → ADP + Phosphate + H+ + 5-Phosphoribosylamine  (cytosol)

32. 5-Phospho-D-ribosylamine:glycine ligase (ADP-forming), EC 6.3.4.13
   ATP + Glycine + 5-Phosphoribosylamine → ADP + Phosphate + H+ + GAR  (cytosol)

Subsystem: Purine metabolism